# Nicotinate and nicotinamide metabolism - Pseudomonas aeruginosa LESB58
KEGG pathway pag00760
Organism: Pseudomonas aeruginosa LESB58 (Prokaryotes > Bacteria > other Gammaproteobacteria > Pseudomonas)
Derived from the reference map by orthology, which does not show that the pathway is active here.
Class: Metabolism > Metabolism of cofactors and vitamins

NAD biosynthesis, aspartate => quinolinate => NAD (module M00115, complete in this genome):
1. L-Aspartate => Iminoaspartate. L-Aspartate + Oxygen <=> Iminoaspartate + Hydrogen peroxide (R00481, EC 1.4.3.16). Catalysed by L-aspartate oxidase: nadB (PLES_45821).
2. Iminoaspartate => Quinolinate. Quinolinate + 2 H2O + Orthophosphate <=> Iminoaspartate + Glycerone phosphate (R04292, EC 2.5.1.72). Catalysed by quinolinate synthase: nadA (PLES_43211).
3. Quinolinate => Nicotinate D-ribonucleotide. Nicotinate D-ribonucleotide + Diphosphate + CO2 <=> Quinolinate + 5-Phospho-alpha-D-ribose 1-diphosphate (R03348, EC 2.4.2.19). Catalysed by nicotinate-nucleotide pyrophosphorylase (carboxylating): nadC (PLES_49051).
4. Nicotinate D-ribonucleotide <=> Deamino-NAD+. ATP + Nicotinate D-ribonucleotide <=> Diphosphate + Deamino-NAD+ (R03005, EC 2.7.7.18). Catalysed by nicotinate-nucleotide adenylyltransferase: nadD (PLES_09701).
5. Deamino-NAD+ => NAD+. ATP + Deamino-NAD+ + Ammonia <=> AMP + Diphosphate + NAD+ (R00189, EC 6.3.1.5). Catalysed by NAD+ synthase: nadE (PLES_53061).

Further reactions:
* Nicotinate => 6-Hydroxynicotinate. Nicotinate + H2O + 2 Ferricytochrome <=> 6-Hydroxynicotinate + 2 Ferrocytochrome + 2 H+ (R09473, EC 1.17.2.1). Catalysed by nicotinate dehydrogenase subunit A: PLES_37251; nicotinate dehydrogenase subunit B: PLES_37261.
* Succinate semialdehyde => Succinate. Succinate semialdehyde + NAD+ + H2O <=> Succinate + NADH + H+ (R00713, EC 1.2.1.16). Catalysed by succinate-semialdehyde dehydrogenase / glutarate-semialdehyde dehydrogenase: gabD (PLES_02611).
* Succinate semialdehyde => Succinate. Succinate semialdehyde + NADP+ + H2O <=> Succinate + NADPH + H+ (R00714, EC 1.2.1.16, 1.2.1.79). Catalysed by succinate-semialdehyde dehydrogenase / glutarate-semialdehyde dehydrogenase: gabD.
* Nicotinate D-ribonucleotide <=> Nicotinate. Nicotinate D-ribonucleotide + Diphosphate + ADP + Orthophosphate <=> Nicotinate + 5-Phospho-alpha-D-ribose 1-diphosphate + ATP + H2O + H+ (R01724, EC 6.3.4.21). Catalysed by nicotinate phosphoribosyltransferase: pncB2 (PLES_47551), pncB1 (PLES_53051).
* Nicotinate D-ribonucleotide => Nicotinate D-ribonucleoside. Nicotinate D-ribonucleotide + H2O <=> Nicotinate D-ribonucleoside + Orthophosphate (R03346, EC 3.1.3.5). Catalysed by 5'/3'-nucleotidase: surE (PLES_14101).
* Deamino-NAD+ => Nicotinate D-ribonucleotide. Deamino-NAD+ + H2O <=> AMP + Nicotinate D-ribonucleotide (R03004, EC 3.6.1.22, 3.6.1.9). Catalysed by NAD+ diphosphatase: PLES_35041; nucleoside triphosphate diphosphatase: PLES_43811.
* NAD+ => Nicotinamide. NAD+ + H2O <=> Nicotinamide + ADP-ribose (R00102, EC 3.2.2.5). Catalysed by NAD(P)(+) glycohydrolase toxin Tse6: PLES_00941.
* Nicotinamide => Nicotinate. Nicotinamide + H2O <=> Nicotinate + Ammonia (R01268, EC 3.5.1.19). Catalysed by nicotinamidase/pyrazinamidase: pncA (PLES_53041).
* NAD+ => Nicotinamide D-ribonucleotide. NAD+ + H2O <=> AMP + Nicotinamide D-ribonucleotide (R00103, EC 3.6.1.22, 3.6.1.9). Catalysed by NAD+ diphosphatase: PLES_35041; nucleoside triphosphate diphosphatase: PLES_43811.
* Nicotinamide D-ribonucleotide <=> NAD+. ATP + Nicotinamide D-ribonucleotide <=> Diphosphate + NAD+ (R00137, EC 2.7.7.18). Catalysed by nicotinate-nucleotide adenylyltransferase: nadD.
* NAD+ => NADP+. ATP + NAD+ <=> ADP + NADP+ (R00104, EC 2.7.1.23). Catalysed by NAD+ kinase: PLES_19721.
* NAD+ <=> NADP+. NADPH + NAD+ <=> NADP+ + NADH (R00112, EC 1.6.1.1). Catalysed by NAD(P) transhydrogenase: sth (PLES_20711).
* NAD+ => Nicotinamide. NAD+ + Histone N6-acetyl-L-lysine + H2O <=> Nicotinamide + Histone-L-lysine + O-Acetyl-ADP-ribose + H+ (R10633, EC 2.3.1.286). Catalysed by NAD-dependent protein deacetylase/lipoamidase: PLES_41121, PLES_41941.
* NAD+ => Nicotinamide. NAD+ + Protein N6-acetyl-L-lysine + H2O <=> Nicotinamide + Protein lysine + O-Acetyl-ADP-ribose + H+ (R10634, EC 2.3.1.286). Catalysed by NAD-dependent protein deacetylase/lipoamidase: PLES_41121, PLES_41941.
* NAD+ <=> NADP+. NADPH + NAD+ + H+ <=> NADP+ + NADH + H+ (R13176, EC 7.1.1.1). Catalysed by proton-translocating NAD(P)+ transhydrogenase subunit alpha: pntAA (PLES_01961); proton-translocating NAD(P)+ transhydrogenase subunit beta: pntB (PLES_01971).
* Nicotinamide D-ribonucleotide => Nicotinate D-ribonucleotide. Nicotinamide D-ribonucleotide + H2O <=> Nicotinate D-ribonucleotide + Ammonia (R02322, EC 3.5.1.42). Catalysed by nicotinamide-nucleotide amidase: PLES_14171, PLES_31861.
* Nicotinamide D-ribonucleotide => Nicotinamide-beta-riboside. Nicotinamide D-ribonucleotide + H2O <=> Nicotinamide-beta-riboside + Orthophosphate (R02323, EC 3.1.3.5). Catalysed by 5'/3'-nucleotidase: surE.

Compounds on the reference map, across all species:
NAD+; NADP+; Pyruvate; Succinate; L-Aspartate; Glycerone phosphate; Fumarate; Nicotinamide; Propanoate; Succinate semialdehyde; Nicotinate; 4-Aminobutanoate; Nicotinamide D-ribonucleotide; Nicotine; Deamino-NAD+; 2,3-Dimethylmaleate; 6-Hydroxynicotinate; (S)-6-Hydroxynicotine; 2,5-Dihydroxypyridine; Nicotinate D-ribonucleotide; 6-Hydroxypseudooxynicotine; Maleic acid; Maleamate; Methylitaconate; 1-Methylnicotinamide; 2-Methyleneglutarate; (R)-6-Hydroxynicotine; 2,6-Dihydroxypyridine; Nicotinamide-beta-riboside; 2,3,6-Trihydroxypyridine; (2R,3S)-2,3-Dimethylmalate; Quinolinate; 6-Oxo-1,4,5,6-tetrahydronicotinate; Nicotinurate; Iminoaspartate; Nicotinate D-ribonucleoside; N1-Methyl-2-pyridone-5-carboxamide; N1-Methyl-4-pyridone-5-carboxamide; 1-Methylpyrrolinium; 2,6-Dihydroxynicotinate; 2,6-Dihydroxypseudooxynicotine; 4-Methylaminobutyrate; 2,6-Dihydroxy-N-methylmyosmine; Blue pigment; 2-Formylglutarate; (R)-Nicotine; (S)-2-(Hydroxymethyl)glutarate; N-Formylmaleamic acid; 4-Oxo-1-(3-pyridyl)-1-butanone; 3-Succinoylpyridine; 6-Hydroxy-3-succinoylpyridine; Pseudooxynicotine; 3,3'-Bipyridine-2,2',5,5',6,6'-hexol; 5-(N-Methyl-4,5-dihydro-1H-pyrrol-2-yl)pyridin-2-ol; N-Methylmyosmine

Modules complete in this genome:
* NAD biosynthesis, aspartate => quinolinate => NAD (M00115)

Related pathways:
* Citrate cycle (TCA cycle); Alanine, aspartate and glutamate metabolism; Tryptophan metabolism; Pyruvate metabolism; C5-Branched dibasic acid metabolism
